One subsystem of modelManoli (SBGlab/Plastic_degradation_FLYCOP_II), a genome-scale metabolic model of Pseudomonas putida KT2440: 3 reactions and 5 genes.
The model file names no subsystems; reactions are grouped by the subsystem or pathway that their identifiers have in BiGG, VMH, KEGG or MetaCyc, so a group may be only a fragment of its pathway.

1. dehydrogluconokinase, EC 2.7.1.13
   ATP + 2 H + 2 Dehydro D gluconate → ADP + 6 Phospho 2 dehydro D gluconate  (cytosol)
   Genes: PP_3378

2. phosphogluconate 2 dehydrogenase, EC 1.1.1.43
   Nicotinamide adenine dinucleotide phosphate reduced + 6 Phospho 2 dehydro D gluconate ⇌ 2 H + NADP+ + 6 Phospho D gluconate  (cytosol)
   Genes: PP_3376

3. gluconate 2 dehydrogenase periplasm
   Ubiquinone_8 [cytosol] + D_Gluconate [periplasm] ⇌ 2 Dehydro D gluconate [periplasm] + Ubiquinol_8 [cytosol]
   Genes: PP_3382 and PP_3383 and PP_3384

Genes: PP_3378, PP_3382, PP_3383, PP_3384, PP_3376

Subsystem: Glycolysis